Reactions with no subsystem in [Clostridium] sp. CAG:440 (metagenomic species pangenome msp_0845) (part 2 of 2)
Subsystem of Gut microbiome atlas model msp_0845, a genome-scale metabolic model of [Clostridium] sp. CAG:440 (metagenomic species pangenome msp_0845). It holds 320 reactions.

reaction | equation | compartment | EC | gene rule | PMID
rxn03549 | cis-3-Chloro-2-propene-1-ol -> 2 H+ + 3-Chloroallyl aldehyde | cytosol | 1.1.1.1 | - | -
trans-hexaprenyltranstransferase | Isopentenyldiphosphate + all-trans-Hexaprenyl diphosphate -> PPi + all-trans-Heptaprenyl diphosphate | cytosol | 2.5.1.30 | - | -
rxn12008 | Isopentenyldiphosphate + all-trans-Heptaprenyl diphosphate -> PPi + Farnesylfarnesylgeraniol | cytosol | 2.5.1.- | - | -
(E)-octaprenyl-diphosphate:isopentenyl-diphosphate | Isopentenyldiphosphate + Farnesylfarnesylgeraniol -> PPi + Solanesyl diphosphate | cytosol | 2.5.1.11 | - | -
(E)-nonaprenyl-diphosphate:isopentenyl-diphosphatenonaprenyltranstransferase | Isopentenyldiphosphate + Solanesyl diphosphate -> PPi + all trans Decaprenyl diphosphate | cytosol | 2.5.1.- | - | -
di-trans,poly-cis-decaprenyl-diphosphate:isopentenyl-diphosphate | Isopentenyldiphosphate + all trans Decaprenyl diphosphate -> PPi + Bactoprenyl diphosphate | cytosol | 2.5.1.31 | - | -
murein polymerizing transglycosylase 2 (three linked units) | Undecaprenyl-diphospho-N-acetylmuramoyl--N-acetylglucosamine-L-ala-D-glu-meso-2-6-diaminopimeloyl-D-ala-D-ala + two linked disacharide pentapeptide murein units (uncrosslinked, middle of chain) <-> Bactoprenyl diphosphate + three linked disacharide pentapeptide murein units (uncrosslinked, middle of chain) | cytosol | - | - | -
murein crosslinking transpeptidase 1A:(A2pm->D-ala) (periplasm) | three linked disacharide pentapeptide murein units (uncrosslinked, middle of chain) <-> 2 D-Alanine + three disacharide linked murein units (pentapeptide crosslinked tetrapeptide (A2pm->D-ala) tetrapeptide corsslinked tetrapeptide (A2pm->D-ala)) (middle of chain) | cytosol | - | - | -
murein D,D-carboxypeptidase (murein5px4p) (periplasm) | H2O + two disacharide linked murein units, pentapeptide crosslinked tetrapeptide (A2pm->D-ala) (middle of chain) <-> D-Alanine + two disacharide linked murein units, tetrapeptide corsslinked tetrapeptide (A2pm->D-ala) (middle of chain) | cytosol | 3.4.16.4 | - | -
murein D,D-carboxypeptidase (murein5px4px4p) (periplasm) | H2O + three disacharide linked murein units (pentapeptide crosslinked tetrapeptide (A2pm->D-ala) tetrapeptide corsslinked tetrapeptide (A2pm->D-ala)) (middle of chain) <-> D-Alanine + three disacharide linked murein units (tetrapeptide crosslinked tetrapeptide (A2pm->D-ala) & tetrapeptide corsslinked tetrapeptide (A2pm->D-ala)) (middle of chain) | cytosol | 3.4.16.4 | - | -
murein D,D-carboxypeptidase (murein5p5p) (periplasm) | H2O + two linked disacharide pentapeptide murein units (uncrosslinked, middle of chain) <-> D-Alanine + two linked disacharide pentapeptide and tetrapeptide murein units (uncrosslinked, middle of chain) | cytosol | 3.4.16.4 | - | -
murein D,D-carboxypeptidase (murein5p4p) (periplasm) | H2O + two linked disacharide pentapeptide and tetrapeptide murein units (uncrosslinked, middle of chain) <-> D-Alanine + two linked disacharide tetrapeptide murein units (uncrosslinked, middle of chain) | cytosol | 3.4.16.4 | - | -
murein D,D-carboxypeptidase (murein5p3p) (periplasm) | H2O + two linked disacharide pentapeptide and tripeptide murein units (uncrosslinked, middle of chain) <-> D-Alanine + two linked disacharide tetrapeptide and tripeptide murein units (uncrosslinked, middle of chain) | cytosol | 3.4.16.4 | - | -
murein L,D-carboxypeptidase (murein4p4p) (periplasm) | H2O + two linked disacharide tetrapeptide murein units (uncrosslinked, middle of chain) <-> D-Alanine + two linked disacharide tetrapeptide and tripeptide murein units (uncrosslinked, middle of chain) | cytosol | 3.4.17.13 | - | -
murein L,D-carboxypeptidase (murein4p3p) (periplasm) | H2O + two linked disacharide tetrapeptide and tripeptide murein units (uncrosslinked, middle of chain) <-> D-Alanine + two linked disacharide tripeptide murein units (uncrosslinked, middle of chain) | cytosol | 3.4.17.13 | - | -
murein D,D-endopeptidase (murein5px4p) (periplasm) | H2O + two disacharide linked murein units, pentapeptide crosslinked tetrapeptide (A2pm->D-ala) (middle of chain) <-> two linked disacharide pentapeptide and tetrapeptide murein units (uncrosslinked, middle of chain) | cytosol | - | - | -
5'-ribonucleotide phosphohydrolase | H2O + 5'-Ribonucleotide -> Phosphate + H+ + Ribonucleoside | cytosol | 3.1.3.5 | - | -
FACOAL140(ISO) | ATP + CoA + H+ + fa1 -> PPi + AMP + fa1coa | cytosol | 6.2.1.3 | - | -
FACOAL150(anteiso) | ATP + CoA + H+ + fa4 -> PPi + AMP + fa4coa | cytosol | 6.2.1.3 | - | -
FACOAL150(ISO) | ATP + CoA + H+ + fa3 -> PPi + AMP + fa3coa | cytosol | 6.2.1.3 | - | -
FACOAL160(ISO) | ATP + CoA + H+ + fa6 -> PPi + AMP + fa6coa | cytosol | 6.2.1.3 | - | -
FACOAL170(anteiso) | ATP + CoA + H+ + fa12 -> PPi + AMP + fa12coa | cytosol | 6.2.1.3 | - | -
FACOAL170(ISO) | ATP + CoA + H+ + fa11 -> PPi + AMP + fa11coa | cytosol | 6.2.1.3 | - | -
Chloride:hydrogen-peroxide oxidoreductase | H2O2 + 2 Cl- + 2 RH <-> 2 H2O + 2 RCl | cytosol | 1.11.1.10 | - | -
Secondary_alcohol:NAD+ oxidoreductase | NADH + H+ + Ketone -> NAD + Secondary alcohol | cytosol | 1.1.1.1 | - | -
acyl-[acyl-carrier-protein]:NAD+ oxidoreductase | NADH + H+ + trans-2,3-Dehydroacyl-[acyl-carrier protein] -> NAD + Acyl-[acyl-carrier protein] | cytosol | 1.3.1.9 | - | -
Acyl-[acyl-carrier protein]:NADP+ oxidoreductase (A-specific) | NADPH + H+ + trans-2,3-Dehydroacyl-[acyl-carrier protein] -> NADP + Acyl-[acyl-carrier protein] | cytosol | 1.3.1.10, 1.3.1.39 | - | -
NADH:ubiquinone oxidoreductase | NADH + H+ + Q -> NAD + QH2 | cytosol | 1.6.5.3 | - | -
Protein-tyrosine-phosphate phosphohydrolase | H2O + Protein tyrosine phosphate -> Phosphate + H+ + Protein tyrosine | cytosol | 3.1.3.48 | - | -
rxn06285 | S-Adenosyl-L-methionine + DNA adenine -> S-Adenosyl-homocysteine + H+ + DNA 6-methylaminopurine | cytosol | 2.1.1.72 | - | -
tRNA-uridine uracilmutase | tRNA uridine -> tRNA pseudouridine | cytosol | 5.4.99.12 | - | -
alpha-L-fucoside fucohydrolase | H2O + alpha-L-Fucoside -> Alcohol + L-Fucose | cytosol | 3.2.1.51 | - | -
(3R)-3-Hydroxyacyl-CoA hydro-lyase | (R)-3-Hydroxyacyl-CoA <-> H2O + cis-2,3-Dehydroacyl-CoA | cytosol | 4.2.1.17 | - | -
rxn06394 | H2O + GM3 -> Neu5Ac + LacCer | cytosol | 3.2.1.18 | - | -
5,10-Methylenetetrahydrofolate:tRNA-UpsiC | 5-10-Methylenetetrahydrofolate + FADH2 + tRNA UpsiC -> FAD + Tetrahydrofolate + tRNA TpsiC | cytosol | 2.1.1.74 | - | -
tRNA-guanine:queuine tRNA-ribosyltransferase | Base Q + tRNA guanine -> H+ + Guanine + tRNA queuine | cytosol | 2.4.2.29 | - | -
(S)-2-haloacid halidohydrolase | H2O + (S)-2-Haloacid <-> 2 H+ + Halide + (R)-2-Hydroxyacid | cytosol | 3.8.1.2, 3.8.1.10 | - | -
S-(2-Hydroxyacyl)glutathione hydrolase | H2O + S-(2-Hydroxyacyl)glutathione -> GSH + 2-Hydroxy carboxylate | cytosol | 3.1.2.6 | - | -
arsenate reductase | 2 GSH + 2 H+ + Arsenate <-> H2O + Oxidized glutathione + Arsenite | cytosol | 1.20.4.1 | - | -
Aminoacyl-tRNA aminoacylhydrolase | H2O + N-Substituted aminoacyl-tRNA -> H+ + tRNA + N-Substituted amino acid | cytosol | 3.1.1.29 | - | -
UDP-N-acetyl-D-glucosamine:N-acetyl-D-glucosaminyl diphosphodolichol | UDP-N-acetylglucosamine + N-Acetyl-D-glucosaminyldiphosphodolichol <-> UDP + Chitobiosyldiphosphodolichol | cytosol | 2.4.1.141 | - | -
Biotin:apo-[acetyl-CoA:carbondioxide ligase (ADP-forming)] ligase | ATP + H+ + BIOT + Apo-[acetyl-CoA carboxylase] -> PPi + AMP + Holo-[acetyl-CoA carboxylase] | cytosol | 6.3.4.15 | - | -
rxn06760 | H2O + GD1a -> Neu5Ac + GM1 | cytosol | 3.2.1.18 | - | -
D-Galactosyl-N-acetyl-D-galactosaminyl-(N-acetylneuraminyl)-D- | H2O + GM1 -> Galactose + GM2 | cytosol | 3.2.1.23 | - | -
rxn06752 | H2O + GM2 -> Neu5Ac + GA2 | cytosol | 3.2.1.18 | - | -
Formate acetyltransferase-glycine | S-Adenosyl-L-methionine + Dihydroflavodoxin + [Formate C-acetyltransferase]-glycine <-> L-Methionine + 5'-Deoxyadenosine + Flavodoxin semiquinone + [Formate C-acetyltransferase]-glycin-2-yl radical | cytosol | 1.97.1.4 | - | -
L-methionine:thioredoxin-disulfide S-oxidoreductase [L-methionine | H2O + L-Methionine + trdox <-> trdrd + L-Methionine (R)-S-oxide | cytosol | 1.8.4.14 | - | -
cysteine synthase (Thiosulfate) | H2S2O3 + O-Acetyl-L-serine + trdrd -> Acetate + Sulfite + L-Cysteine + trdox | cytosol | 4.2.99.8, 2.5.1.47, 2.5.1.49 | - | -
2'-Deoxyribonucleoside triphosphate:oxydized-thioredoxin | Ribonucleoside triphosphate + trdrd -> H2O + 2'-Deoxyribonucleoside triphosphate + trdox | cytosol | 1.17.4.2 | - | -
rxn06889 | cis-3-Chloro-2-propene-1-ol -> 2 H+ + cis-3-Chloroallyl aldehyde | cytosol | 1.1.1.1 | - | -
Formyl-L-methionyl peptide amidohydrolase | H2O + Formyl-L-methionyl peptide <-> Formate + H+ + Methionyl peptide | cytosol | 3.5.1.88 | - | -
rubredoxin:superoxide oxidoreductase | 2 H+ + O2- + Reduced rubredoxin <-> H2O2 + Oxidized rubredoxin | cytosol | 1.15.1.2 | - | -
alpha-D-glucuronate:N-acetyl-beta-D-galactosaminyl-(1->4)-beta-D- | UDPglucuronate + N-Acetyl-beta-D-galactosaminyl-(1->4)-beta-D- glucuronosylproteoglycan <-> UDP + beta-D-Glucuronosyl-(1->3)-N-acetyl-beta-D-galactosaminyl-(1->4)- beta-D-glucuronosylproteoglycan | cytosol | 2.4.1.226 | - | -
rxn07846 | 2 GTP <-> 2 PPi + cdiGMP | cytosol | 4.6.1.- | - | -
3-oxoacyl-[acyl-carrier-protein] reductase (n-C12:1) | NADPH + H+ + 3-oxo-cis-dodec-5-enoyl-[acyl-carrier protein] -> NADP + (R)-3-hydroxy-cis-dodec-5-enoyl-[acyl-carrier protein] | cytosol | 1.1.1.100 | - | -
3-oxoacyl-[acyl-carrier-protein] reductase (n-C14:1) | NADPH + H+ + 3-oxo-cis-myristol-7-eoyl-[acyl-carrier protein] -> NADP + (R)-3-hydroxy-cis-myristol-7-eoyl-[acyl-carrier protein] | cytosol | 1.1.1.100 | - | -
3-oxoacyl-[acyl-carrier-protein] reductase (n-C16:1) | NADPH + H+ + 3-oxo-cis-palm-9-eoyl-[acyl-carrier protein] -> NADP + (R)-3-hydroxy-cis-palm-9-eoyl-[acyl-carrier protein] | cytosol | 1.1.1.100 | - | -
3-oxoacyl-[acyl-carrier-protein] reductase (n-C18:0) | NADPH + H+ + 3-Oxooctadecanoyl-[acyl-carrier protein] -> NADP + R-3-Hydroxyoctadecanoyl-acyl-carrierprotein- | cytosol | 1.1.1.100 | - | -
3-oxoacyl-[acyl-carrier-protein] reductase (n-C18:1) | NADPH + H+ + 3-oxo-cis-vacc-11-enoyl-[acyl-carrier protein] -> NADP + (R)-3-hydroxy-cis-vacc-11-enoyl-[acyl-carrier protein] | cytosol | 1.1.1.100 | - | -
3-oxoacyl-[acyl-carrier-protein] reductase (n-C4:0) | NADPH + H+ + Acetoacetyl-ACP -> NADP + (R)-3-Hydroxyacyl-[acyl-carrier protein] | cytosol | 1.1.1.100 | - | -
N-acetyl-D-galactosamine 1-phosphatase (periplasm) | H2O + N-Acetyl-D-galactosamine 1-phosphate -> Phosphate + H+ + N-Acetyl-D-chondrosamine | cytosol | 3.1.3.10 | - | -
N-acetyl-D-glucosamine 1-phosphatase (periplasm) | H2O + N-Acetyl-D-glucosamine1-phosphate -> Phosphate + H+ + N-Acetyl-D-glucosamine | cytosol | 3.1.3.10 | - | -
diacylglycerol kinase (n-C12:0) | ATP + 1,2-Diacyl-sn-glycerol didodecanoyl -> ADP + 1,2-didodecanoyl-sn-glycerol 3-phosphate | cytosol | 2.7.1.107 | - | -
diacylglycerol kinase (n-C14:0) | ATP + 1,2-Diacyl-sn-glycerol ditetradecanoyl -> ADP + 1,2-ditetradecanoyl-sn-glycerol 3-phosphate | cytosol | 2.7.1.107 | - | -
diacylglycerol kinase (n-C14:1) | ATP + 1,2-Diacyl-sn-glycerol ditetradec-7-enoyl -> ADP + 1,2-ditetradec-7-enoyl-sn-glycerol 3-phosphate | cytosol | 2.7.1.107 | - | -
diacylglycerol kinase (n-C16:0) | ATP + 1,2-Diacyl-sn-glycerol dihexadecanoyl -> ADP + 1,2-dihexadecanoyl-sn-glycerol 3-phosphate | cytosol | 2.7.1.107 | - | -
diacylglycerol kinase (n-C16:1) | ATP + 1,2-Diacyl-sn-glycerol dihexadec-9-enoyl -> ADP + 1,2-dihexadec-9-enoyl-sn-glycerol 3-phosphate | cytosol | 2.7.1.107 | - | -
diacylglycerol kinase (n-C18:0) | ATP + 1,2-Diacyl-sn-glycerol dioctadecanoyl -> ADP + 1,2-dioctadecanoyl-sn-glycerol 3-phosphate | cytosol | 2.7.1.107 | - | -
diacylglycerol kinase (n-C18:1) | ATP + 1,2-Diacyl-sn-glycerol dioctadec-11-enoyl -> ADP + 1,2-dioctadec-11-enoyl-sn-glycerol 3-phosphate | cytosol | 2.7.1.107 | - | -
enoyl-[acyl-carrier-protein] reductase (NADH) (n-C12:1) | NADH + H+ + trans-3-cis-5-dodecenoyl-[acyl-carrier protein] -> NAD + cis-dodec-5-enoyl-[acyl-carrier protein] | cytosol | 1.3.1.9 | - | -
enoyl-[acyl-carrier-protein] reductase (NADPH) (n-C12:1) | NADPH + H+ + trans-3-cis-5-dodecenoyl-[acyl-carrier protein] -> NADP + cis-dodec-5-enoyl-[acyl-carrier protein] | cytosol | 1.3.1.10 | - | -
enoyl-[acyl-carrier-protein] reductase (NADH) (n-C14:1) | NADH + H+ + trans-3-cis-7-myristoleoyl-[acyl-carrier protein] -> NAD + Tetradecenoyl-ACP | cytosol | 1.3.1.9 | - | -
fatty-acyl-ACP hydrolase | H2O + Tetradecenoyl-ACP -> H+ + ACP + tetradecenoate | cytosol | 3.1.2.14 | - | -
fatty-acid-CoA ligase (tetradecenoate transport via vectoral Co-A coupling) | ATP + CoA + H+ + tetradecenoate -> PPi + AMP + Tetradecenoyl-CoA | cytosol | 6.2.1.3 | - | -
enoyl-[acyl-carrier-protein] reductase (NADPH) (n-C14:1) | NADPH + H+ + trans-3-cis-7-myristoleoyl-[acyl-carrier protein] -> NADP + Tetradecenoyl-ACP | cytosol | 1.3.1.10 | - | -
enoyl-[acyl-carrier-protein] reductase (NADH) (n-C16:1) | NADH + H+ + trans-3-cis-9-palmitoleoyl-[acyl-carrier protein] -> NAD + Hexadecenoyl-ACP | cytosol | 1.3.1.9 | - | -
fatty-acyl-ACP hydrolase | H2O + Hexadecenoyl-ACP -> H+ + ACP + hexadecenoate | cytosol | 3.1.2.14 | - | -
fatty-acid-CoA ligase (hexadecenoate transport via vectoral Co-A coupling) | ATP + CoA + H+ + hexadecenoate -> PPi + AMP + Hexadecenoyl-CoA | cytosol | 6.2.1.3 | - | -
enoyl-[acyl-carrier-protein] reductase (NADPH) (n-C16:1) | NADPH + H+ + trans-3-cis-9-palmitoleoyl-[acyl-carrier protein] -> NADP + Hexadecenoyl-ACP | cytosol | 1.3.1.10 | - | -
enoyl-[acyl-carrier-protein] reductase (NADH) (n-C18:0) | NADH + H+ + trans-octadec-2-enoyl-[acyl-carrier protein] -> NAD + Octadecanoyl-ACP | cytosol | 1.3.1.9 | - | -
enoyl-[acyl-carrier-protein] reductase (NADPH) (n-C18:0) | NADPH + H+ + trans-octadec-2-enoyl-[acyl-carrier protein] -> NADP + Octadecanoyl-ACP | cytosol | 1.3.1.10 | - | -
enoyl-[acyl-carrier-protein] reductase (NADH) (n-C18:1) | NADH + H+ + trans-3-cis-11-vacceoyl-[acyl-carrier protein] -> NAD + Octadecenoyl-ACP | cytosol | 1.3.1.9 | - | -
fatty-acyl-ACP hydrolase | H2O + Octadecenoyl-ACP -> H+ + ACP + octadecenoate | cytosol | 3.1.2.14 | - | -
fatty-acid-CoA ligase (octadecenoate transport via vectoral Co-A coupling) | ATP + CoA + H+ + octadecenoate -> PPi + AMP + Octadecenoyl-CoA | cytosol | 6.2.1.3 | - | -
enoyl-[acyl-carrier-protein] reductase (NADPH) (n-C18:1) | NADPH + H+ + trans-3-cis-11-vacceoyl-[acyl-carrier protein] -> NADP + Octadecenoyl-ACP | cytosol | 1.3.1.10 | - | -
3-hydroxyacyl-CoA dehydratase (3-hydroxyoctadecanoyl-CoA) | H2O + (2E)-Octadecenoyl-CoA -> (S)-3-Hydroxyoctadecanoyl-CoA | cytosol | 4.2.1.17 | - | -
fatty-acid-CoA ligase (decanoate transport via vectoral Co-A coupling) | ATP + CoA + H+ + Decanoate -> PPi + AMP + Decanoyl-CoA | cytosol | 6.2.1.3 | - | -
fatty-acid-CoA ligase (dodecanoate transport via vectoral Co-A coupling) | ATP + CoA + H+ + ddca -> PPi + AMP + Lauroyl-CoA | cytosol | 6.2.1.3 | - | -
fatty-acid-CoA ligase (octadecanoate transport via vectoral Co-A coupling) | ATP + CoA + H+ + ocdca -> PPi + AMP + strcoa | cytosol | 6.2.1.3 | - | -
fatty-acid-CoA ligase (hexanoate transport via vectoral Co-A coupling) | ATP + CoA + H+ + Hexanoate -> PPi + AMP + Hexanoyl-CoA | cytosol | 6.2.1.3 | - | -
fatty-acid-CoA ligase (octanoate transport via vectoral Co-A coupling) | ATP + CoA + H+ + octanoate -> PPi + AMP + Octanoyl-CoA | cytosol | 6.2.1.3 | - | -
D-galactose 1-phosphatase | H2O + D-Galactose 1-phosphate -> Phosphate + H+ + Galactose | cytosol | 3.1.3.10 | - | -
Glycerophosphodiester phosphodiesterase (Glycerophosphoserine) | H2O + Glycerophosphoserine -> L-Serine + Glycerol-3-phosphate | cytosol | 3.1.4.46 | - | -
Glycerophosphodiester phosphodiesterase (Glycerophosphoglycerol) | H2O + Glycerophosphoglycerol -> Glycerol-3-phosphate + Glycerol | cytosol | 3.1.4.46 | - | -
Lysyl-tRNA synthetase | ATP + L-Lysine + H+ + tRNA(Lys) -> PPi + AMP + L-Lysine-tRNA (Lys) | cytosol | 6.1.1.6 | - | -
murein L,D-carboxypeptidase (murein5px4p) (periplasm) | H2O + two disacharide linked murein units, pentapeptide crosslinked tetrapeptide (A2pm->D-ala) (middle of chain) <-> Ala-Ala + two disacharide linked murein units, tripeptide crosslinked tetrapeptide (A2pm->D-ala) (middle of chain) | cytosol | 3.4.17.13 | - | -
murein L,D-carboxypeptidase (murein5p5p) (periplasm) | H2O + two linked disacharide pentapeptide murein units (uncrosslinked, middle of chain) <-> Ala-Ala + two linked disacharide pentapeptide and tripeptide murein units (uncrosslinked, middle of chain) | cytosol | 3.4.17.13 | - | -
murein L,D-carboxypeptidase (murein5px3p) (periplasm) | H2O + two disacharide linked murein units, pentapeptide corsslinked tripeptide (A2pm->A2pm) (middle of chain) <-> Ala-Ala + two disacharide linked murein units, tripeptide crosslinked tripeptide (A2pm->A2pm) (middle of chain) | cytosol | 3.4.17.13 | - | -
5'-nucleotidase (dIMP) | H2O + dIMP -> Phosphate + H+ + Deoxyinosine | cytosol | 3.1.3.5 | - | -
Nucleoside triphosphate tripolyhydrolase | H2O + GTP -> H+ + Guanosine + Triphosphate | cytosol | 3.1.5.1 | - | -
polyphosphate kinase | ATP + Phosphate + H+ <-> ADP + PPi | cytosol | 2.7.4.1 | - | -
1,4-alpha-glucan branching enzyme | Amylose <-> Glycogen | cytosol | 2.4.1.18 | - | -
cpd00155 phosphorylase | Phosphate + H+ + Glycogen <-> Glucose-1-phosphate + glycogen(n-1) | cytosol | 2.4.1.1 | - | -
glycogen phosphorylase | Phosphate + H+ + branching glycogen <-> Glucose-1-phosphate + glycogen(n-1)branch | cytosol | 2.4.1.1 | - | -
glycogen synthase (UDPGlc) | UDP-glucose + glycogen(n-1) <-> UDP + Glycogen | cytosol | 2.4.1.11 | - | -
1,4-alpha-glucan branching enzyme (glycogen -> bglycogen) | Glycogen <-> branching glycogen | cytosol | 2.4.1.18 | - | -
fatty-acid--CoA ligase (n-C26:0), peroxisomal | ATP + CoA + H+ + hexacosanoate -> PPi + AMP + Hexacosanoyl-CoA | cytosol | 6.2.1.3 | - | -
fatty-acid--CoA ligase (n-C24:0), peroxisomal | ATP + CoA + H+ + tetracosanoate -> PPi + AMP + Lignoceroyl-CoA | cytosol | 6.2.1.3 | - | -
fatty-acyl-ACP hydrolase | H2O + Octadecynoyl-ACP -> H+ + ACP + octadecynoate | cytosol | 3.1.2.14 | - | -
fatty-acid--CoA ligase (octadecynoate) | ATP + CoA + H+ + octadecynoate -> PPi + AMP + Octadecynoyl-CoA | cytosol | 6.2.1.3 | - | -
3-hydroxyacyl-CoA dehydratase (3-hydroxyhexacosyl-CoA), peroxisomal | H2O + trans-Hexacos-2-enoyl-CoA <-> (S)-3-Hydroxyhexacosyl-CoA | cytosol | 4.2.1.17 | - | -
NADH dehydrogenase, mitochondrial | NADH + H+ + Ubiquinone-6 -> NAD + Ubiquinol-6 | cytosol | 1.6.99.3 | - | -
4-amino-5-hydroxymethyl-2-methylpyrimidine synthetase | AIR -> Phosphate + Glycolaldehyde + Toxopyrimidine | cytosol | - | - | -
cytosine 5-methyltransferase | S-Adenosyl-L-methionine + Cytosine -> S-Adenosyl-homocysteine + H+ + 5-Methylcytosine | cytosol | 2.1.1.37 | - | -
alpha-amylase | Starch <-> Dextrin | cytosol | 3.2.1.1 | - | -
xylan 1,4-beta-xylosidase | H2O + 1,4-beta-D-Xylan <-> Xylose | cytosol | 3.2.1.37 | - | -
fatty-acid--CoA ligase (Iso-C16:1) | ATP + CoA + Fatty acid (Iso-C16:1) -> PPi + AMP + Iso-C16:1 CoA | cytosol | 6.2.1.3 | - | -
fatty-acid--CoA ligase (anteiso-C17:1) | ATP + CoA + Fatty acid (Anteiso-C17:1) -> PPi + AMP + Anteiso-C17:1 CoA | cytosol | 6.2.1.3 | - | -
fatty-acid--CoA ligase (Iso-C17:1) | ATP + CoA + Fatty acid (Iso-C17:1) -> PPi + AMP + Iso-C17:1 CoA | cytosol | 6.2.1.3 | - | -
dCMP deaminase (CMP) | H2O + CMP + H+ -> NH3 + UMP | cytosol | 3.5.4.12 | - | -
UDPMurAc(oyl-L-Ala-D-gamma-Glu-L-Lys-D-Ala-D-Ala):undecaprenyl- | Undecaprenylphosphate + UDP-N-acetylmuramoyl-L-alanyl-D-glutamyl-L-lysyl-D-alanyl-D-alanine <-> UMP + N-acetylmuramoyl-L-alanyl-D-glutamyl-L-lysyl-D-alanyl-D-alanine-diphosphoundecaprenol | cytosol | 2.7.8.13 | - | -
UDP-N-acetylglucosamine-N-acetylmuramyl-(pentapeptide)pyrophosphoryl-undecaprenol N-acetylglucosamine transferase | UDP-N-acetylglucosamine + N-acetylmuramoyl-L-alanyl-D-glutamyl-L-lysyl-D-alanyl-D-alanine-diphosphoundecaprenol <-> UDP + Undecaprenyl-diphospho-N-acetylmuramoyl-(N-acetylglucosamine)-L-alanyl-D-glutamyl-L-lysyl-D-alanyl-D-alanine | cytosol | 2.4.1.227 | - | -
Undecaprenyl-diphospho-N-acetylmuramoyl-(N-acetylglucosamine)- | ATP + NH3 + Undecaprenyl-diphospho-N-acetylmuramoyl-(N-acetylglucosamine)-L-alanyl-D-glutamyl-L-lysyl-D-alanyl-D-alanine -> ADP + Phosphate + H+ + Undecaprenyl-diphospho-N-acetylmuramoyl-(N-acetylglucosamine)-L-alanyl-D-glutaminyl-L-lysyl-D-alanyl-D-alanine | cytosol | 6.3.1.2 | - | -
NAD kinase (GTP) | NAD + GTP -> NADP + GDP | cytosol | 2.7.1.23 | - | -
NAD kinase (dGTP) | NAD + dGTP -> NADP + dGDP | cytosol | 2.7.1.23 | - | -
NAD kinase (dTTP) | NAD + TTP -> NADP + dTDP | cytosol | 2.7.1.23 | - | -
CDP-glycerol:poly(glycerophosphate) glycerophosphotransferase | 45 CDPglycerol + N-Acetyl-beta-D-mannosaminyl-1,4-N-acetyl-D- glucosaminyldiphosphoundecaprenol -> 45 CMP + Prenol-45n teichoic acid | cytosol | 2.7.8.12 | - | -
Teichoic acid (unsubstituted) export | Prenol-45n teichoic acid + Peptidoglycan polymer (n-1 subunits) -> Undecaprenylphosphate + glycerol teichoic acid (n=45), linked, unsubstituted | cytosol | 3.6.3.40 | - | -
Teichoic acid (D-alanine substituted) export | Prenol-45n teichoic acid-alanine substituted + Peptidoglycan polymer (n-1 subunits) -> Undecaprenylphosphate + glycerol teichoic acid (n=45), linked, D-ala substituted | cytosol | 3.6.3.40 | - | -
isoheptadecanoyl-Diacylglycerol kinase | ATP + 1,2-Diisoheptadecanoyl-sn-glycerol -> ADP + 1,2-diisoheptadecanoyl-sn-glycerol 3-phosphate | cytosol | 2.7.1.107 | - | -
anteisoheptadecanoyl-Diacylglycerol kinase | ATP + 1,2-Dianteisoheptadecanoyl-sn-glycerol -> ADP + 1,2-dianteisoheptadecanoyl-sn-glycerol 3-phosphate | cytosol | 2.7.1.107 | - | -
isotetradecanoyl-Diacylglycerol kinase | ATP + 1,2-Diisotetradecanoyl-sn-glycerol -> ADP + 1,2-diisotetradecanoyl-sn-glycerol 3-phosphate | cytosol | 2.7.1.107 | - | -
isopentadecanoyl-Diacylglycerol kinase | ATP + 1,2-Diisopentadecanoyl-sn-glycerol -> ADP + 1,2-diisopentadecanoyl-sn-glycerol 3-phosphate | cytosol | 2.7.1.107 | - | -
anteisopentadecanoyl-Diacylglycerol kinase | ATP + 1,2-Dianteisopentadecanoyl-sn-glycerol -> ADP + 1,2-dianteisopentadecanoyl-sn-glycerol 3-phosphate | cytosol | 2.7.1.107 | - | -
isohexadecanoyl-Diacylglycerol kinase | ATP + 1,2-Diisohexadecanoyl-sn-glycerol -> ADP + 1,2-diisohexadecanoyl-sn-glycerol 3-phosphate | cytosol | 2.7.1.107 | - | -
palmitoyl-lipoteichoic acid synthesis (n=24), linked, unsubstituted | 24 CDPglycerol + Diglucosyl-1,2 dipalmitoylglycerol -> 24 CMP + Palmitoyllipoteichoic acid (n=24), linked, unsubstituted | cytosol | 2.7.8.12 | - | -
myristoyl-lipoteichoic acid synthesis (n=24), linked, unsubstituted | 24 CDPglycerol + Diglucosyl-1,2 dimyristoylglycerol -> 24 CMP + Myristoyllipoteichoic acid (n=24), linked, unsubstituted | cytosol | 2.7.8.12 | - | -
stearoyl-lipoteichoic acid synthesis (n=24), linked, unsubstituted | 24 CDPglycerol + Diglucosyl-1,2 distearoylglycerol -> 24 CMP + Stearoyllipoteichoic acid (n=24), linked, unsubstituted | cytosol | 2.7.8.12 | - | -
isoheptadecanoyl-lipoteichoic acid synthesis (n=24), linked, unsubstituted | 24 CDPglycerol + Diglucosyl-1,2 diisoheptadecanoylglycerol -> 24 CMP + Isoheptadecanoyllipoteichoic acid (n=24), linked, unsubstituted | cytosol | 2.7.8.12 | - | -
anteisoheptadecanoyl-lipoteichoic acid synthesis (n=24), linked, unsubstituted | 24 CDPglycerol + Diglucosyl-1,2 dianteisoheptadecanoylglycerol -> 24 CMP + Anteisoheptadecanoyllipoteichoic acid (n=24), linked, unsubstituted | cytosol | 2.7.8.12 | - | -
isotetradecanoyl-lipoteichoic acid synthesis (n=24), linked, unsubstituted | 24 CDPglycerol + Diglucosyl-1,2 diisotetradecanoylglycerol -> 24 CMP + Isotetradecanoyllipoteichoic acid (n=24), linked, unsubstituted | cytosol | 2.7.8.12 | - | -
isopentadecanoyl-lipoteichoic acid synthesis (n=24), linked, unsubstituted | 24 CDPglycerol + Diglucosyl-1,2 diisopentadecanoylglycerol -> 24 CMP + Isopentadecanoyllipoteichoic acid (n=24), linked, unsubstituted | cytosol | 2.7.8.12 | - | -
anteisopentadecanoyl-lipoteichoic acid synthesis (n=24), linked, unsubstituted | 24 CDPglycerol + Diglucosyl-1,2 dianteisopentadecanoylglycerol -> 24 CMP + Anteisopentadecanoyllipoteichoic acid (n=24), linked, unsubstituted | cytosol | 2.7.8.12 | - | -
isohexadecanoyl-lipoteichoic acid synthesis (n=24), linked, unsubstituted | 24 CDPglycerol + Diglucosyl-1,2 diisohexadecanoylglycerol -> 24 CMP + Isohexadecanoyllipoteichoic acid (n=24), linked, unsubstituted | cytosol | 2.7.8.12 | - | -
fatty-acid--CoA ligase (Iso-C14:0) | ATP + CoA + H+ + fa1 -> PPi + AMP + Iso-C14:0 CoA | cytosol | 6.2.1.3 | - | -
fatty-acid--CoA ligase (anteiso-C15:0) | ATP + CoA + H+ + fa4 -> PPi + AMP + Anteiso-C15:0 CoA | cytosol | 6.2.1.3 | - | -
fatty-acid--CoA ligase (Iso-C15:0) | ATP + CoA + H+ + fa3 -> PPi + AMP + Iso-C15:0 CoA | cytosol | 6.2.1.3 | - | -
fatty-acid--CoA ligase (Iso-C16:0) | ATP + CoA + H+ + fa6 -> PPi + AMP + Iso-C16:0 CoA | cytosol | 6.2.1.3 | - | -
fatty-acid--CoA ligase (anteiso-C17:0) | ATP + CoA + H+ + fa12 -> PPi + AMP + Anteiso-C17:0 CoA | cytosol | 6.2.1.3 | - | -
fatty-acid--CoA ligase (Iso-C17:0) | ATP + CoA + H+ + fa11 -> PPi + AMP + Iso-C17:0 CoA | cytosol | 6.2.1.3 | - | -
S-Adenosyl-L-methionine:tRNA (guanine-N1-)-methyltransferase | S-Adenosyl-L-methionine + tRNA guanine -> S-Adenosyl-homocysteine + H+ + tRNA containing N1-methylguanine | cytosol | 2.1.1.31 | - | -
S-Adenosyl-L-methionine:tRNA (guanine-N7-)-methyltransferase | S-Adenosyl-L-methionine + tRNA guanine -> S-Adenosyl-homocysteine + tRNA containing N7-methylguanine | cytosol | 2.1.1.33 | - | -
ferrochelatase | Fe2+ + Protoporphyrin <-> Heme + 2 H+ | cytosol | - | - | -
adenine phosphoribosyltransferase | PPi + AICAR <-> PRPP + C04051 | cytosol | 2.4.2.7 | - | -
3-Hydroxybutyryl-CoA-hydratase | H2O + Crotonyl-CoA <-> 3-Hydroxybutyryl-CoA | cytosol | - | - | -
3-Hydroxybutyryl-CoA-reductase | NAD + 3-Hydroxybutyryl-CoA <-> NADH + H+ + Acetoacetyl-CoA | cytosol | - | - | -
NADH dehydrogenase (methylmenaquinone7 & no proton) | NADH + H+ + methylmenaquinone 7 -> NAD + methymenaquinol 7 | cytosol | 1.6.99.3 | - | -
Peptidoglycan subunit synthesis | 2 Undecaprenyl-diphospho-N-acetylmuramoyl--N-acetylglucosamine-L-ala-D-glu-meso-2-6-diaminopimeloyl-D-ala-D-ala -> 2 H+ + 2 Bactoprenyl diphosphate + two linked disacharide pentapeptide murein units (uncrosslinked, middle of chain) | cytosol | - | - | -
[enzyme]-S-sulfanylcysteine:tRNA-uridine sulfurtransferase(ATP-hydrolysing) | ATP + tRNA uridine + C15812 <-> PPi + AMP + C15811 + tRNA containing s2U | cytosol | 2.8.1.4 | - | -
AMP,sulfite:(acceptor) oxidoreductase | AMP + Cytochrome c3+ + Selenite -> 2 H+ + Cytochrome c2+ + Adenylylselenate | cytosol | 1.8.99.2 | - | -
AMP,sulfite:(acceptor) oxidoreductase | 2 Cytochrome c2+ + Adenylylselenate -> AMP + 2 Cytochrome c3+ + Selenite | cytosol | 1.8.99.2 | - | -
S-Adenosyl-L-methionine:protein-L-glutamate O-methyltransferase | S-Adenosyl-L-methionine + Protein glutamate -> S-Adenosyl-homocysteine + Protein glutamate methyl ester | cytosol | 2.1.1.80 | - | -
Protein-L-glutamate-O4-methyl-ester acylhydrolase | H2O + Protein glutamate methyl ester <-> H+ + Methanol + Protein glutamate | cytosol | 3.1.1.61 | - | -